NT5075 (franciscozorrilla/melanie_screen_GEMs), a genome-scale metabolic model of an organism or community that the file does not name: subsystems with one or two reactions
The model file names no subsystems; reactions are grouped by the subsystem or pathway that their identifiers have in BiGG, VMH, KEGG or MetaCyc, so a group may be only a fragment of its pathway.

- DAMP + DATP ⇌ 2 DADP in the cytosol. Adenylate kinase (d form), encoded by NC_012778_1_300.
- ATP + H+ + Sulfate → Adenosine 5'-phosphosulfate + Diphosphate in the cytosol. Sulfate adenylyltransferase (EC 2.7.7.4), encoded by NC_012778_1_1780 and NC_012778_1_1781.
Subsystem: Nucleotides

- 5-amino-1-(5-phospho-D-ribosyl)imidazole + H2O → 4-Amino-5-hydroxymethyl-2-methylpyrimidine + Glycolaldehyde + 0.5 O2 + Phosphate in the cytosol. 4 amino 5 hydroxymethyl 2 methylpyrimidine synthetase, no gene assigned.
- Dethiobiotin + 2 Sulfur → Biotin + H+ + Hydrogen sulfide in the cytosol. Biotin synthase (EC 2.8.1.6), encoded by NC_012780_1_380.
Subsystem: Coenzymes and prosthetic groups

- 5-amino-1-(5-phospho-D-ribosyl)imidazole + CO2 ⇌ 5-amino-1-(5-phospho-D-ribosyl)imidazole-4-carboxylate + H+ in the cytosol. Phosphoribosylaminoimidazole carboxylase (EC 4.1.1.21), encoded by NC_012778_1_501.
Subsystem: IMP Biosynthesis

- D-Glyceraldehyde + H+ + Nicotinamide adenine dinucleotide phosphate - reduced → Glycerol + Nicotinamide adenine dinucleotide phosphate in the cytosol. Alcohol dehydrogenase  glycerol  NADP (EC 1.1.1.72), encoded by NC_012778_1_1649 or NC_012778_1_174.
- D-Glyceraldehyde + H2O + Nicotinamide adenine dinucleotide → (R)-Glycerate + 2 H+ + Nicotinamide adenine dinucleotide - reduced in the cytosol. D-Glyceraldehyde dehydrogenase (EC 1.2.1.3), encoded by NC_012778_1_386.
Subsystem: Glycerolipid metabolism

- H2O + Nicotinamide adenine dinucleotide + Indole 3 acetaldehyde → 2 H+ + Nicotinamide adenine dinucleotide - reduced + Indole 3 acetate in the cytosol. Aldehyde dehydrogenase (indole-3-acetaldehyde, NAD) (EC 1.2.1.3), encoded by NC_012778_1_386.
- 2-Oxoglutarate + L-Tryptophan ⇌ L-Glutamate + Indolepyruvate in the cytosol. Tryptophan transaminase (EC 2.6.1.27), encoded by NC_012778_1_167 or NC_012778_1_1748.
Subsystem: Tryptophan metabolism

- Chorismate + Ammonium → Anthranilate + H+ + H2O + Pyruvate in the cytosol. Anthranilate synthase 2 (EC 4.1.3.27), encoded by NC_012778_1_1229 and NC_012778_1_1230.
Subsystem: Phenylalanine, tyrosine and tryptophan biosynthesis

- Beta-Alanine + Pyruvate ⇌ L-Alanine + Malonate semialdehyde in the cytosol. B alanine pyruvate aminotransferase (EC 2.6.1.18), no gene assigned.
Subsystem: beta-Alanine metabolism

- Betaine aldehyde + H2O + Nicotinamide adenine dinucleotide → Glycine betaine + 2 H+ + Nicotinamide adenine dinucleotide - reduced in the cytosol. Betaine-aldehyde dehydrogenase (EC 1.2.1.8), no gene assigned.
Subsystem: Glycine, serine and threonine metabolism

- 2 H2O + Cellulose (n=6 repeating units) → 3 Cellobiose in the cytosol. Celluase, no gene assigned.
- Phosphate + Cellobiose ⇌ D-Glucose 1-phosphate + D-Glucose in the cytosol. Cellobiose phosphorylase (EC 2.4.1.20), encoded by NC_012780_1_483.
Subsystem: Cellulose Metabolism

- Choline + Nicotinamide adenine dinucleotide → Betaine aldehyde + H+ + Nicotinamide adenine dinucleotide - reduced in the cytosol. Choline dehydrogenase (EC 1.1.1.1), encoded by NC_012778_1_1927 or NC_012778_1_387.
Subsystem: Other Amino Acid Metabolism

- ATP + Deoxyguanosine → ADP + DGMP + H+ in the cytosol. Deoxyguanosine kinase (EC 2.7.1.113, 2.7.1.145, 2.7.1.74), no gene assigned.
Subsystem: Purine metabolism

- GTP + 3 H2O → Formate + 2 H+ + Diphosphate + 2 5 Diamino 6 hydroxy 4 5 phosphoribosylamino pyrimidine in the cytosol. GTP cyclohydrolase II, encoded by NC_012780_1_102.
- H+ + H2O + 2 5 Diamino 6 hydroxy 4 5 phosphoribosylamino pyrimidine → 5-Amino-6-(5'-phosphoribosylamino)uracil + Ammonium in the cytosol. Diaminohydroxyphosphoribosylaminopyrimidine deaminase, encoded by NC_012780_1_104.
Subsystem: Riboflavin metabolism

- Farnesyl diphosphate + 7 Isopentenyl diphosphate → 7 Diphosphate + All trans Decaprenyl diphosphate in the cytosol. Decaprenyl synthase (EC 2.5.1.91), encoded by NC_012778_1_789.
- Isopentenyl diphosphate + All trans Decaprenyl diphosphate → Diphosphate + Undecaprenyl diphosphate in the cytosol. Undecaprenyl-diphosphate synthase, encoded by NC_012778_1_789.
Subsystem: Polyprenyl Metabolism

- ATP + Coenzyme A + Tetradecanoate (n-C14:0) → AMP + Diphosphate + Tetradecanoyl-CoA (n-C14:0CoA) in the cytosol. Fatty acid  CoA ligase  tetradecanoate, encoded by NC_012778_1_1794.
Subsystem: Fatty Acid Degradation

- 1124 H2O + Glycogen (n=1500 repeat units) (glc alpha 1,4/6 glc) → 750 D-Glucose + 375 Maltose in the extracellular space. Glycogen hydrolysis by samylases, encoded by NC_012778_1_1120.
Subsystem: Glycogen Metabolism

- (R)-S-Lactoylglutathione ⇌ Reduced glutathione + Methylglyoxal in the cytosol. Glyoxalase I; Ni-dependent (EC 4.4.1.5), no gene assigned.
Subsystem: Calvin cycle/Pentose phosphate pathway

- 2 H+ + Nicotinamide adenine dinucleotide - reduced + Hydroxylamine → H2O + Nicotinamide adenine dinucleotide + Ammonium in the cytosol. Hydroxylamine reductase (EC 1.7.99.1), encoded by NC_012778_1_1190.
Subsystem: Nitrite metabolism

- 3-hydroxycinnamic acid [extracellular space] + H+ [extracellular space] ⇌ 3-hydroxycinnamic acid [cytosol] + H+ [cytosol]. 3-hydroxycinnamic acid transport via proton symport, reversible, no gene assigned.
Subsystem: Putative Transporters

- Myo-Inositol + Nicotinamide adenine dinucleotide → H+ + Nicotinamide adenine dinucleotide - reduced + 2-Inosose in the cytosol. Inositol 2-dehydrogenase (EC 1.1.1.18), encoded by NC_012780_1_559.
- ATP + Phosphate + Pyruvate → AMP + H+ + Phosphoenolpyruvate + Diphosphate in the cytosol. Pyruvate,phosphate dikinase. (EC 2.7.9.1), encoded by NC_012778_1_1183.
Subsystem: Central Metabolism

- Acetyl-CoA + 17 H+ + 6 Malonyl-CoA + 12 Nicotinamide adenine dinucleotide phosphate - reduced → 6 CO2 + 7 Coenzyme A + 5 H2O + 12 Nicotinamide adenine dinucleotide phosphate + Tetradecanoate (n-C14:0) in the cytosol. B-ketoacyl synthetase (n-C14:0) (EC 2.3.1.41), encoded by (NC_012778_1_1617 and NC_012778_1_1618 and NC_012780_1_249) or (NC_012778_1_1616 and NC_012778_1_1617 and NC_012778_1_1618 and NC_012780_1_249).
Subsystem: Lipids

- Acetyl-CoA + 20 H+ + 7 Malonyl-CoA + 14 Nicotinamide adenine dinucleotide phosphate - reduced → 7 CO2 + 8 Coenzyme A + 6 H2O + Hexadecanoate (n-C16:0) + 14 Nicotinamide adenine dinucleotide phosphate in the cytosol. B-ketoacyl synthetase (palmitate, n-C16:0) (EC 2.3.1.85), encoded by (NC_012778_1_1617 and NC_012778_1_1618 and NC_012780_1_249) or (NC_012778_1_1616 and NC_012778_1_1617 and NC_012778_1_1618 and NC_012780_1_249).
Subsystem: Fatty acid elongation

- H2O + Maltose → 2 D-Glucose in the cytosol. Alpha glucosidase (EC 3.2.1.20), encoded by NC_012778_1_347.
Subsystem: Starch and sucrose metabolism

- H+ + Nicotinamide adenine dinucleotide phosphate - reduced + 0.5 O2 → H2O + Nicotinamide adenine dinucleotide phosphate in the cytosol. Mehler reaction (EC 1.6.3.2), encoded by NC_012778_1_524 or NC_012780_1_313.
Subsystem: Photosynthesis

- ATP + Deamino-NAD+ + L-Glutamine + H2O → AMP + L-Glutamate + H+ + Nicotinamide adenine dinucleotide + Diphosphate in the cytosol. Nicotinate-mononucleotide adenylyltransferase (EC 6.3.5.1), encoded by NC_012778_1_1214.
Subsystem: NAD Metabolism

- H+ + Nicotinate + 5-Phospho-alpha-D-ribose 1-diphosphate → Nicotinate D-ribonucleotide + Diphosphate in the cytosol. NAPRTase (EC 2.4.2.11), encoded by NC_012778_1_151.
Subsystem: Nicotinate and nicotinamide metabolism

- ATP + H2O → ADP + H+ + Phosphate in the cytosol. Nucleoside-triphosphatase (ATP) (EC 3.6.4.9), encoded by NC_012778_1_1582 or NC_012778_1_665 or NC_012778_1_697.
- ATP + H2O → ADP + H+ + Phosphate in the cytosol. ATP maintenance requirement (EC 3.6.1.15, 3.6.1.3, 3.6.1.5), spontaneous (no gene).
Subsystem: Biomass and maintenance functions

- 5 H+ + Nitrite + 2 Ferredoxin (reduced form 4:2) → H2O + 2 Ferredoxin (oxidized form 4:2) + Hydroxylamine in the cytosol. Nitrite Reductase (hydroxylamine forming), no gene assigned.
Subsystem: Nitrate Reduction Pathway

- ATP [cytosol] + H2O [cytosol] + Ornithine [extracellular space] → ADP [cytosol] + H+ [cytosol] + Ornithine [cytosol] + Phosphate [cytosol]. Ornithine transport via ABC system (EC 3.6.3.21), encoded by NC_012778_1_1465 or NC_012778_1_1699.
Subsystem: ORN transport

- H+ + Oxalate → CO2 + Formate in the cytosol. Oxalate decarboxylase (EC 4.1.1.2), encoded by NC_012778_1_612.
Subsystem: Photorespiration/Glyoxylate Degredation

- ATP + Bicarbonate + Pyruvate → ADP + H+ + Oxaloacetate + Phosphate in the cytosol. Pyruvate carboxylase (EC 6.4.1.1), encoded by NC_012778_1_851 or NC_012778_1_853.
Subsystem: TCA cycle

- ATP + Bicarbonate + Propanoyl-CoA → ADP + H+ + (S)-Methylmalonyl-CoA + Phosphate in the cytosol. Propionyl-CoA carboxylase (EC 6.4.1.3), encoded by NC_012778_1_849.
Subsystem: Propanoate metabolism

- ATP + Diphosphate → ADP + Inorganic triphosphate in the cytosol. Polyphosphate kinase, encoded by NC_012778_1_436.
Subsystem: Respiration

- ATP + 2-(Formamido)-N1-(5-phospho-D-ribosyl)acetamidine → ADP + 5-amino-1-(5-phospho-D-ribosyl)imidazole + H+ + Phosphate in the cytosol. Phosphoribosylaminoimidazole synthetase (EC 6.3.3.1), encoded by NC_012778_1_502.
Subsystem: Nucleotides and nucleic acids

- H2O + Raffinose → D-Fructose + Melibiose in the cytosol. Raffinose hydrolyzing enzyme (EC 3.2.1.26), encoded by NC_012780_1_162.
Subsystem: Raffinose Metabolism

- H2O + Raffinose → D-Fructose + Melibiose in the periplasm. Raffinose hydrolase (EC 3.2.1.26), encoded by NC_012780_1_162.
Subsystem: Alternate Carbon source

- H+ [extracellular space] + D-Sorbitol [extracellular space] → H+ [cytosol] + D-Sorbitol [cytosol]. D sorbitol transport in via proton symport, encoded by NC_012778_1_1236.
Subsystem: Secondary transporters

- Succinate [cytosol] + Fumarate [extracellular space] ⇌ Fumarate [cytosol] + Succinate [extracellular space]. Succinate:fumarate antiporter, no gene assigned.
Subsystem: FUM transport

- ATP [cytosol] + H2O [cytosol] + Sucrose [extracellular space] → ADP [cytosol] + H+ [cytosol] + Phosphate [cytosol] + Sucrose [cytosol]. Sucrose transport in via ABC transport, no gene assigned.
Subsystem: SUC transport

- 8 H+ + Sulfite + 3 Ferredoxin (reduced form 4:2) → 3 H2O + Hydrogen sulfide + 3 Ferredoxin (oxidized form 4:2) in the cytosol. Sulfite reductase (ferredoxin dependent), encoded by NC_012778_1_589.
- 5 H+ + 3 Nicotinamide adenine dinucleotide phosphate - reduced + Sulfite → 3 H2O + Hydrogen sulfide + 3 Nicotinamide adenine dinucleotide phosphate in the cytosol. Sulfite reductase (NADPH2) (EC 1.8.1.2), encoded by NC_012778_1_589.
Subsystem: Sulfur metabolism

- DTDP-L-rhamnose + Nicotinamide adenine dinucleotide phosphate ⇌ DTDP-4-dehydro-6-deoxy-L-mannose + H+ + Nicotinamide adenine dinucleotide phosphate - reduced in the cytosol. DTDP-4-dehydrorhamnose reductase (EC 1.1.1.133), encoded by NC_012778_1_74.
Subsystem: Lipopolysaccharide biosynthesis

- Hydrogen peroxide + Reduced thioredoxin → 2 H2O + Oxidized thioredoxin in the cytosol. Hydrogen peroxide reductase (thioredoxin) (EC 1.11.1.16), encoded by NC_012780_1_24 or (NC_012780_1_24 and NC_012780_1_48).
Subsystem: Cofactor and Prosthetic Group Metabolism

- H2O + UDP-N-acetyl-D-glucosamine → N-Acetyl-D-mannosamine + H+ + UDP in the cytosol. UDP-N-acetyl-D-glucosamine 2-epimerase (Hydrolysis) (EC 5.1.3.7), encoded by NC_012778_1_231.
Subsystem: Aminosugar metabolism

- 2 H+ + H2O + Urea → CO2 + 2 Ammonium in the cytosol. Urease (EC 3.5.1.5), no gene assigned.
Subsystem: UREA CYCLE